A KEGG organism pathway
Organism: Mucisphaera calidilacus (Prokaryotes > Bacteria > Planctomycetota > Mucisphaera)
Derived from the reference map by orthology, which does not show that the pathway is active here.

[Reaction sequence 1]
1) Acetyl-[acyl-carrier protein] + Malonyl-[acyl-carrier protein] => Acetoacetyl-[acp]. Acetyl-[acyl-carrier protein] + Malonyl-[acyl-carrier protein] <=> Acetoacetyl-[acp] + CO2 + Acyl-carrier protein (R04355, EC 2.3.1.179). Catalysed by 3-oxoacyl-[acyl-carrier-protein] synthase II: fabF_1 (Pan265_00840), fabF_2 (Pan265_00850), fabF_3 (Pan265_09460), fabF_4 (Pan265_23200).
2) Acetoacetyl-[acp] => (3R)-3-Hydroxybutanoyl-[acyl-carrier protein]. (3R)-3-Hydroxybutanoyl-[acyl-carrier protein] + NADP+ <=> Acetoacetyl-[acp] + NADPH + H+ (R04533, EC 1.1.1.100). Catalysed by 3-oxoacyl-[acyl-carrier protein] reductase: fabG_1 (Pan265_09480), Pan265_11310.
3) (3R)-3-Hydroxybutanoyl-[acyl-carrier protein] => But-2-enoyl-[acyl-carrier protein]. (3R)-3-Hydroxybutanoyl-[acyl-carrier protein] <=> But-2-enoyl-[acyl-carrier protein] + H2O (R04428, EC 4.2.1.59). Catalysed by 3-hydroxyacyl-[acyl-carrier-protein] dehydratase: fabZ_1 (Pan265_09910), fabZ_2 (Pan265_09930), fabZ_3 (Pan265_14140).
4) But-2-enoyl-[acyl-carrier protein] => Butyryl-[acp]. Butyryl-[acp] + NAD+ <=> But-2-enoyl-[acyl-carrier protein] + NADH + H+ (R04429, EC 1.3.1.9). Catalysed by enoyl-[acyl-carrier protein] reductase I: fabI (Pan265_14520). Alternatively: Butyryl-[acp] + NADP+ <=> But-2-enoyl-[acyl-carrier protein] + NADPH + H+ (R04430, EC 1.3.1.10). Catalysed by enoyl-[acyl-carrier protein] reductase I: fabI.
5) Butyryl-[acp] + Malonyl-[acyl-carrier protein] => 3-Oxohexanoyl-[acp]. Butyryl-[acp] + Malonyl-[acyl-carrier protein] <=> 3-Oxohexanoyl-[acp] + CO2 + Acyl-carrier protein (R04952, EC 2.3.1.179). Catalysed by 3-oxoacyl-[acyl-carrier-protein] synthase II: fabF_1, fabF_2, fabF_3, fabF_4.
6) 3-Oxohexanoyl-[acp] => (3R)-3-Hydroxyhexanoyl-[acyl-carrier protein]. (3R)-3-Hydroxyhexanoyl-[acyl-carrier protein] + NADP+ <=> 3-Oxohexanoyl-[acp] + NADPH + H+ (R04953, EC 1.1.1.100). Catalysed by 3-oxoacyl-[acyl-carrier protein] reductase: fabG_1, Pan265_11310.
7) (3R)-3-Hydroxyhexanoyl-[acyl-carrier protein] => trans-Hex-2-enoyl-[acp]. (3R)-3-Hydroxyhexanoyl-[acyl-carrier protein] <=> trans-Hex-2-enoyl-[acp] + H2O (R04954, EC 4.2.1.59). Catalysed by 3-hydroxyacyl-[acyl-carrier-protein] dehydratase: fabZ_1, fabZ_2, fabZ_3.
8) trans-Hex-2-enoyl-[acp] => Hexanoyl-[acp]. Hexanoyl-[acp] + NAD+ <=> trans-Hex-2-enoyl-[acp] + NADH + H+ (R04955, EC 1.3.1.9). Catalysed by enoyl-[acyl-carrier protein] reductase I: fabI. Alternatively: Hexanoyl-[acp] + NADP+ <=> trans-Hex-2-enoyl-[acp] + NADPH + H+ (R04956, EC 1.3.1.10). Catalysed by enoyl-[acyl-carrier protein] reductase I: fabI.
9) Hexanoyl-[acp] + Malonyl-[acyl-carrier protein] => 3-Oxooctanoyl-[acp]. Hexanoyl-[acp] + Malonyl-[acyl-carrier protein] <=> 3-Oxooctanoyl-[acp] + CO2 + Acyl-carrier protein (R04957, EC 2.3.1.179). Catalysed by 3-oxoacyl-[acyl-carrier-protein] synthase II: fabF_1, fabF_2, fabF_3, fabF_4.
10) 3-Oxooctanoyl-[acp] => (3R)-3-Hydroxyoctanoyl-[acyl-carrier protein]. (3R)-3-Hydroxyoctanoyl-[acyl-carrier protein] + NADP+ <=> 3-Oxooctanoyl-[acp] + NADPH + H+ (R04536, EC 1.1.1.100). Catalysed by 3-oxoacyl-[acyl-carrier protein] reductase: fabG_1, Pan265_11310.
11) (3R)-3-Hydroxyoctanoyl-[acyl-carrier protein] => trans-Oct-2-enoyl-[acp]. (3R)-3-Hydroxyoctanoyl-[acyl-carrier protein] <=> trans-Oct-2-enoyl-[acp] + H2O (R04537, EC 4.2.1.59). Catalysed by 3-hydroxyacyl-[acyl-carrier-protein] dehydratase: fabZ_1, fabZ_2, fabZ_3.
12) trans-Oct-2-enoyl-[acp] => Octanoyl-[acp]. Octanoyl-[acp] + NAD+ <=> trans-Oct-2-enoyl-[acp] + NADH + H+ (R04958, EC 1.3.1.9). Catalysed by enoyl-[acyl-carrier protein] reductase I: fabI. Alternatively: Octanoyl-[acp] + NADP+ <=> trans-Oct-2-enoyl-[acp] + NADPH + H+ (R04959, EC 1.3.1.10). Catalysed by enoyl-[acyl-carrier protein] reductase I: fabI.
13) Octanoyl-[acp] + Malonyl-[acyl-carrier protein] => 3-Oxodecanoyl-[acp]. Octanoyl-[acp] + Malonyl-[acyl-carrier protein] <=> 3-Oxodecanoyl-[acp] + CO2 + Acyl-carrier protein (R04960, EC 2.3.1.179). Catalysed by 3-oxoacyl-[acyl-carrier-protein] synthase II: fabF_1, fabF_2, fabF_3, fabF_4.
14) 3-Oxodecanoyl-[acp] => (3R)-3-Hydroxydecanoyl-[acyl-carrier protein]. (3R)-3-Hydroxydecanoyl-[acyl-carrier protein] + NADP+ <=> 3-Oxodecanoyl-[acp] + NADPH (R04534, EC 1.1.1.100). Catalysed by 3-oxoacyl-[acyl-carrier protein] reductase: fabG_1, Pan265_11310.
15) (3R)-3-Hydroxydecanoyl-[acyl-carrier protein] => trans-Dec-2-enoyl-[acp]. (3R)-3-Hydroxydecanoyl-[acyl-carrier protein] <=> trans-Dec-2-enoyl-[acp] + H2O (R04535, EC 4.2.1.59). Catalysed by 3-hydroxyacyl-[acyl-carrier-protein] dehydratase: fabZ_1, fabZ_2, fabZ_3.
16) trans-Dec-2-enoyl-[acp] => Decanoyl-[acp]. Decanoyl-[acp] + NAD+ <=> trans-Dec-2-enoyl-[acp] + NADH + H+ (R04961, EC 1.3.1.9). Catalysed by enoyl-[acyl-carrier protein] reductase I: fabI. Alternatively: Decanoyl-[acp] + NADP+ <=> trans-Dec-2-enoyl-[acp] + NADPH + H+ (R04962, EC 1.3.1.10). Catalysed by enoyl-[acyl-carrier protein] reductase I: fabI.
17) Decanoyl-[acp] + Malonyl-[acyl-carrier protein] => 3-Oxododecanoyl-[acp]. Decanoyl-[acp] + Malonyl-[acyl-carrier protein] <=> 3-Oxododecanoyl-[acp] + CO2 + Acyl-carrier protein (R04963, EC 2.3.1.179). Catalysed by 3-oxoacyl-[acyl-carrier-protein] synthase II: fabF_1, fabF_2, fabF_3, fabF_4.
18) 3-Oxododecanoyl-[acp] => (3R)-3-Hydroxydodecanoyl-[acyl-carrier protein]. (3R)-3-Hydroxydodecanoyl-[acyl-carrier protein] + NADP+ <=> 3-Oxododecanoyl-[acp] + NADPH + H+ (R04964, EC 1.1.1.100). Catalysed by 3-oxoacyl-[acyl-carrier protein] reductase: fabG_1, Pan265_11310.
19) (3R)-3-Hydroxydodecanoyl-[acyl-carrier protein] => trans-Dodec-2-enoyl-[acp]. (3R)-3-Hydroxydodecanoyl-[acyl-carrier protein] <=> trans-Dodec-2-enoyl-[acp] + H2O (R04965, EC 4.2.1.59). Catalysed by 3-hydroxyacyl-[acyl-carrier-protein] dehydratase: fabZ_1, fabZ_2, fabZ_3.
20) trans-Dodec-2-enoyl-[acp] => Dodecanoyl-[acyl-carrier protein]. Dodecanoyl-[acyl-carrier protein] + NAD+ <=> trans-Dodec-2-enoyl-[acp] + NADH + H+ (R04724, EC 1.3.1.9). Catalysed by enoyl-[acyl-carrier protein] reductase I: fabI. Alternatively: Dodecanoyl-[acyl-carrier protein] + NADP+ <=> trans-Dodec-2-enoyl-[acp] + NADPH + H+ (R04725, EC 1.3.1.10). Catalysed by enoyl-[acyl-carrier protein] reductase I: fabI.
21) Dodecanoyl-[acyl-carrier protein] + Malonyl-[acyl-carrier protein] => 3-Oxotetradecanoyl-[acp]. Dodecanoyl-[acyl-carrier protein] + Malonyl-[acyl-carrier protein] <=> 3-Oxotetradecanoyl-[acp] + CO2 + Acyl-carrier protein (R04726, EC 2.3.1.179). Catalysed by 3-oxoacyl-[acyl-carrier-protein] synthase II: fabF_1, fabF_2, fabF_3, fabF_4.
22) 3-Oxotetradecanoyl-[acp] => (3R)-3-Hydroxytetradecanoyl-[acyl-carrier protein]. (3R)-3-Hydroxytetradecanoyl-[acyl-carrier protein] + NADP+ <=> 3-Oxotetradecanoyl-[acp] + NADPH + H+ (R04566, EC 1.1.1.100). Catalysed by 3-oxoacyl-[acyl-carrier protein] reductase: fabG_1, Pan265_11310.
23) (3R)-3-Hydroxytetradecanoyl-[acyl-carrier protein] => trans-Tetradec-2-enoyl-[acp]. (3R)-3-Hydroxytetradecanoyl-[acyl-carrier protein] <=> trans-Tetradec-2-enoyl-[acp] + H2O (R04568, EC 4.2.1.59). Catalysed by 3-hydroxyacyl-[acyl-carrier-protein] dehydratase: fabZ_1, fabZ_2, fabZ_3.
24) trans-Tetradec-2-enoyl-[acp] => Tetradecanoyl-[acp]. Tetradecanoyl-[acp] + NAD+ <=> trans-Tetradec-2-enoyl-[acp] + NADH + H+ (R04966, EC 1.3.1.9). Catalysed by enoyl-[acyl-carrier protein] reductase I: fabI. Alternatively: Tetradecanoyl-[acp] + NADP+ <=> trans-Tetradec-2-enoyl-[acp] + NADPH + H+ (R04967, EC 1.3.1.10). Catalysed by enoyl-[acyl-carrier protein] reductase I: fabI.
25) Tetradecanoyl-[acp] + Malonyl-[acyl-carrier protein] => 3-Oxohexadecanoyl-[acp]. Tetradecanoyl-[acp] + Malonyl-[acyl-carrier protein] <=> 3-Oxohexadecanoyl-[acp] + CO2 + Acyl-carrier protein (R04968, EC 2.3.1.179). Catalysed by 3-oxoacyl-[acyl-carrier-protein] synthase II: fabF_1, fabF_2, fabF_3, fabF_4.
26) 3-Oxohexadecanoyl-[acp] => (3R)-3-Hydroxypalmitoyl-[acyl-carrier protein]. (3R)-3-Hydroxypalmitoyl-[acyl-carrier protein] + NADP+ <=> 3-Oxohexadecanoyl-[acp] + NADPH + H+ (R04543, EC 1.1.1.100). Catalysed by 3-oxoacyl-[acyl-carrier protein] reductase: fabG_1, Pan265_11310.
27) (3R)-3-Hydroxypalmitoyl-[acyl-carrier protein] => trans-Hexadec-2-enoyl-[acp]. (3R)-3-Hydroxypalmitoyl-[acyl-carrier protein] <=> trans-Hexadec-2-enoyl-[acp] + H2O (R04544, EC 4.2.1.59). Catalysed by 3-hydroxyacyl-[acyl-carrier-protein] dehydratase: fabZ_1, fabZ_2, fabZ_3.
28) trans-Hexadec-2-enoyl-[acp] => Hexadecanoyl-[acp]. Hexadecanoyl-[acp] + NAD+ <=> trans-Hexadec-2-enoyl-[acp] + NADH + H+ (R04969, EC 1.3.1.9). Catalysed by enoyl-[acyl-carrier protein] reductase I: fabI. Alternatively: Hexadecanoyl-[acp] + NADP+ <=> trans-Hexadec-2-enoyl-[acp] + NADPH + H+ (R04970, EC 1.3.1.10). Catalysed by enoyl-[acyl-carrier protein] reductase I: fabI.

[Reaction sequence 2 (genes listed for only part of it)]
1) Acetyl-CoA => Malonyl-CoA. ATP + Acetyl-CoA + HCO3- <=> ADP + Orthophosphate + Malonyl-CoA (R00742, EC 6.4.1.2). Catalysed by acetyl-CoA carboxylase, biotin carboxylase subunit: accC (Pan265_17550); acetyl-CoA carboxylase carboxyl transferase subunit alpha: accA (Pan265_15000); acetyl-CoA carboxylase carboxyl transferase subunit beta: accD (Pan265_10880); acetyl-CoA carboxylase biotin carboxyl carrier protein: accB (Pan265_17560).
2) Malonyl-CoA => Malonyl-[acyl-carrier protein]. Malonyl-CoA + Acyl-carrier protein <=> CoA + Malonyl-[acyl-carrier protein] (R01626, EC 2.3.1.39). Catalysed by [acyl-carrier-protein] S-malonyltransferase: fabD (Pan265_09490).
3) From the substrate of step 1: Acetyl-CoA => Acetyl-[acyl-carrier protein]. Reaction R01624. No gene is listed for this step.
4) Acetyl-[acyl-carrier protein] + Malonyl-[acyl-carrier protein] => Acetoacetyl-[acp]. Reaction R04355 (fabF_1, fabF_2, fabF_3, fabF_4), as in step 1 of reaction sequence 1.
  Alternative to steps 3-4: Acetyl-CoA + Malonyl-[acyl-carrier protein] => Acetoacetyl-[acp]. Acetyl-CoA + Malonyl-[acyl-carrier protein] <=> Acetoacetyl-[acp] + CoA + CO2 (R10707, EC 2.3.1.180). Catalysed by 3-oxoacyl-[acyl-carrier-protein] synthase III: fabH (Pan265_09500).

[Further reactions]
  Hexadecanoic acid => Palmitoyl-CoA. ATP + Hexadecanoic acid + CoA <=> AMP + Palmitoyl-CoA + Diphosphate (R01280, EC 6.2.1.3). Catalysed by long-chain-fatty-acid---CoA ligase: lcfB (Pan265_27630).
  Hexadecanoyl-[acp] => 3-Oxostearoyl-[acp]. Hexadecanoyl-[acp] + Malonyl-[acyl-carrier protein] <=> 3-Oxostearoyl-[acp] + Acyl-carrier protein + CO2 (R07762, EC 2.3.1.179). Catalysed by 3-oxoacyl-[acyl-carrier-protein] synthase II: fabF_1, fabF_2, fabF_3, fabF_4.
  3-Oxostearoyl-[acp] => (3R)-3-Hydroxyoctadecanoyl-[acyl-carrier protein]. 3-Oxostearoyl-[acp] + NADPH + H+ <=> (3R)-3-Hydroxyoctadecanoyl-[acyl-carrier protein] + NADP+ (R07763, EC 1.1.1.100). Catalysed by 3-oxoacyl-[acyl-carrier protein] reductase: fabG_1, Pan265_11310.
  (3R)-3-Hydroxyoctadecanoyl-[acyl-carrier protein] => (2E)-Octadecenoyl-[acp]. (3R)-3-Hydroxyoctadecanoyl-[acyl-carrier protein] <=> (2E)-Octadecenoyl-[acp] + H2O (R07764, EC 2.3.1.-, 4.2.1.-). Catalysed by 3-hydroxyacyl-[acyl-carrier-protein] dehydratase: fabZ_1, fabZ_2, fabZ_3.
  (2E)-Octadecenoyl-[acp] => Octadecanoyl-[acyl-carrier protein]. (2E)-Octadecenoyl-[acp] + NADH + H+ <=> Octadecanoyl-[acyl-carrier protein] + NAD+ (R07765, EC 1.3.1.9). Catalysed by enoyl-[acyl-carrier protein] reductase I: fabI.

Name of this pathway: Fatty acid metabolism - Mucisphaera calidilacus
KEGG pathway mcad01212
Class: Pathway map

[Modules complete in this genome]
  beta-Oxidation, acyl-CoA synthesis (M00086)
  Fatty acid biosynthesis, initiation (M00082)
  Fatty acid biosynthesis, elongation (M00083)

[Related pathways]
  Citrate cycle (TCA cycle)
